# Fatty acid metabolism - Rahnella aquatilis CIP 78.65 = ATCC 33071
KEGG pathway raq01212
Organism: Rahnella aquatilis CIP 78.65 = ATCC 33071 (Prokaryotes > Bacteria > Enterobacteria > Rahnella)
Projected from a reference pathway through KEGG orthologs, so not all of it need apply to this organism.
Class: Pathway map

## Fatty acid biosynthesis, elongation (module M00083, complete in this genome)
(1) Acetyl-[acyl-carrier protein] + Malonyl-[acyl-carrier protein] => Acetoacetyl-[acp]. Acetyl-[acyl-carrier protein] + Malonyl-[acyl-carrier protein] <=> Acetoacetyl-[acp] + CO2 + Acyl-carrier protein (R04355, EC 2.3.1.179, 2.3.1.41). Catalysed by 3-oxoacyl-[acyl-carrier-protein] synthase I: Rahaq2_0976, Rahaq2_1291; 3-oxoacyl-[acyl-carrier-protein] synthase II: Rahaq2_0062, Rahaq2_0979, Rahaq2_2975, Rahaq2_4485.
(2) Acetoacetyl-[acp] => (3R)-3-Hydroxybutanoyl-[acyl-carrier protein]. (3R)-3-Hydroxybutanoyl-[acyl-carrier protein] + NADP+ <=> Acetoacetyl-[acp] + NADPH + H+ (R04533, EC 1.1.1.100). Catalysed by 3-oxoacyl-[acyl-carrier protein] reductase: Rahaq2_0065, Rahaq2_0978, Rahaq2_1980, Rahaq2_2213, Rahaq2_2977, Rahaq2_4158, Rahaq2_4185.
(3) (3R)-3-Hydroxybutanoyl-[acyl-carrier protein] => But-2-enoyl-[acyl-carrier protein]. (3R)-3-Hydroxybutanoyl-[acyl-carrier protein] <=> But-2-enoyl-[acyl-carrier protein] + H2O (R04428, EC 4.2.1.59). Catalysed by 3-hydroxyacyl-[acyl-carrier protein] dehydratase / trans-2-decenoyl-[acyl-carrier protein] isomerase: Rahaq2_1605; 3-hydroxyacyl-[acyl-carrier-protein] dehydratase: Rahaq2_0937.
(4) But-2-enoyl-[acyl-carrier protein] => Butyryl-[acp]. Butyryl-[acp] + NAD+ <=> But-2-enoyl-[acyl-carrier protein] + NADH + H+ (R04429, EC 1.3.1.9). Catalysed by enoyl-[acyl-carrier protein] reductase / trans-2-enoyl-CoA reductase (NAD+): Rahaq2_4723.
(5) Butyryl-[acp] + Malonyl-[acyl-carrier protein] => 3-Oxohexanoyl-[acp]. Butyryl-[acp] + Malonyl-[acyl-carrier protein] <=> 3-Oxohexanoyl-[acp] + CO2 + Acyl-carrier protein (R04952, EC 2.3.1.179, 2.3.1.41). Catalysed by 3-oxoacyl-[acyl-carrier-protein] synthase I: Rahaq2_0976, Rahaq2_1291; 3-oxoacyl-[acyl-carrier-protein] synthase II: Rahaq2_0062, Rahaq2_0979, Rahaq2_2975, Rahaq2_4485.
(6) 3-Oxohexanoyl-[acp] => (3R)-3-Hydroxyhexanoyl-[acyl-carrier protein]. (3R)-3-Hydroxyhexanoyl-[acyl-carrier protein] + NADP+ <=> 3-Oxohexanoyl-[acp] + NADPH + H+ (R04953, EC 1.1.1.100). Catalysed by 3-oxoacyl-[acyl-carrier protein] reductase: Rahaq2_0065, Rahaq2_0978, Rahaq2_1980, Rahaq2_2213, Rahaq2_2977, Rahaq2_4158, Rahaq2_4185.
(7) (3R)-3-Hydroxyhexanoyl-[acyl-carrier protein] => trans-Hex-2-enoyl-[acp]. (3R)-3-Hydroxyhexanoyl-[acyl-carrier protein] <=> trans-Hex-2-enoyl-[acp] + H2O (R04954, EC 4.2.1.59). Catalysed by 3-hydroxyacyl-[acyl-carrier protein] dehydratase / trans-2-decenoyl-[acyl-carrier protein] isomerase: Rahaq2_1605; 3-hydroxyacyl-[acyl-carrier-protein] dehydratase: Rahaq2_0937.
(8) trans-Hex-2-enoyl-[acp] => Hexanoyl-[acp]. Hexanoyl-[acp] + NAD+ <=> trans-Hex-2-enoyl-[acp] + NADH + H+ (R04955, EC 1.3.1.9). Catalysed by enoyl-[acyl-carrier protein] reductase / trans-2-enoyl-CoA reductase (NAD+): Rahaq2_4723.
(9) Hexanoyl-[acp] + Malonyl-[acyl-carrier protein] => 3-Oxooctanoyl-[acp]. Hexanoyl-[acp] + Malonyl-[acyl-carrier protein] <=> 3-Oxooctanoyl-[acp] + CO2 + Acyl-carrier protein (R04957, EC 2.3.1.179, 2.3.1.41). Catalysed by 3-oxoacyl-[acyl-carrier-protein] synthase I: Rahaq2_0976, Rahaq2_1291; 3-oxoacyl-[acyl-carrier-protein] synthase II: Rahaq2_0062, Rahaq2_0979, Rahaq2_2975, Rahaq2_4485.
(10) 3-Oxooctanoyl-[acp] => (3R)-3-Hydroxyoctanoyl-[acyl-carrier protein]. (3R)-3-Hydroxyoctanoyl-[acyl-carrier protein] + NADP+ <=> 3-Oxooctanoyl-[acp] + NADPH + H+ (R04536, EC 1.1.1.100). Catalysed by 3-oxoacyl-[acyl-carrier protein] reductase: Rahaq2_0065, Rahaq2_0978, Rahaq2_1980, Rahaq2_2213, Rahaq2_2977, Rahaq2_4158, Rahaq2_4185.
(11) (3R)-3-Hydroxyoctanoyl-[acyl-carrier protein] => trans-Oct-2-enoyl-[acp]. (3R)-3-Hydroxyoctanoyl-[acyl-carrier protein] <=> trans-Oct-2-enoyl-[acp] + H2O (R04537, EC 4.2.1.59). Catalysed by 3-hydroxyacyl-[acyl-carrier protein] dehydratase / trans-2-decenoyl-[acyl-carrier protein] isomerase: Rahaq2_1605; 3-hydroxyacyl-[acyl-carrier-protein] dehydratase: Rahaq2_0937.
(12) trans-Oct-2-enoyl-[acp] => Octanoyl-[acp]. Octanoyl-[acp] + NAD+ <=> trans-Oct-2-enoyl-[acp] + NADH + H+ (R04958, EC 1.3.1.9). Catalysed by enoyl-[acyl-carrier protein] reductase / trans-2-enoyl-CoA reductase (NAD+): Rahaq2_4723.
(13) Octanoyl-[acp] + Malonyl-[acyl-carrier protein] => 3-Oxodecanoyl-[acp]. Octanoyl-[acp] + Malonyl-[acyl-carrier protein] <=> 3-Oxodecanoyl-[acp] + CO2 + Acyl-carrier protein (R04960, EC 2.3.1.179, 2.3.1.41). Catalysed by 3-oxoacyl-[acyl-carrier-protein] synthase I: Rahaq2_0976, Rahaq2_1291; 3-oxoacyl-[acyl-carrier-protein] synthase II: Rahaq2_0062, Rahaq2_0979, Rahaq2_2975, Rahaq2_4485.
(14) 3-Oxodecanoyl-[acp] => (3R)-3-Hydroxydecanoyl-[acyl-carrier protein]. (3R)-3-Hydroxydecanoyl-[acyl-carrier protein] + NADP+ <=> 3-Oxodecanoyl-[acp] + NADPH (R04534, EC 1.1.1.100). Catalysed by 3-oxoacyl-[acyl-carrier protein] reductase: Rahaq2_0065, Rahaq2_0978, Rahaq2_1980, Rahaq2_2213, Rahaq2_2977, Rahaq2_4158, Rahaq2_4185.
(15) (3R)-3-Hydroxydecanoyl-[acyl-carrier protein] => trans-Dec-2-enoyl-[acp]. (3R)-3-Hydroxydecanoyl-[acyl-carrier protein] <=> trans-Dec-2-enoyl-[acp] + H2O (R04535, EC 4.2.1.59). Catalysed by 3-hydroxyacyl-[acyl-carrier protein] dehydratase / trans-2-decenoyl-[acyl-carrier protein] isomerase: Rahaq2_1605; 3-hydroxyacyl-[acyl-carrier-protein] dehydratase: Rahaq2_0937.
(16) trans-Dec-2-enoyl-[acp] => Decanoyl-[acp]. Decanoyl-[acp] + NAD+ <=> trans-Dec-2-enoyl-[acp] + NADH + H+ (R04961, EC 1.3.1.9). Catalysed by enoyl-[acyl-carrier protein] reductase / trans-2-enoyl-CoA reductase (NAD+): Rahaq2_4723.
(17) Decanoyl-[acp] + Malonyl-[acyl-carrier protein] => 3-Oxododecanoyl-[acp]. Decanoyl-[acp] + Malonyl-[acyl-carrier protein] <=> 3-Oxododecanoyl-[acp] + CO2 + Acyl-carrier protein (R04963, EC 2.3.1.179, 2.3.1.41). Catalysed by 3-oxoacyl-[acyl-carrier-protein] synthase I: Rahaq2_0976, Rahaq2_1291; 3-oxoacyl-[acyl-carrier-protein] synthase II: Rahaq2_0062, Rahaq2_0979, Rahaq2_2975, Rahaq2_4485.
(18) 3-Oxododecanoyl-[acp] => (3R)-3-Hydroxydodecanoyl-[acyl-carrier protein]. (3R)-3-Hydroxydodecanoyl-[acyl-carrier protein] + NADP+ <=> 3-Oxododecanoyl-[acp] + NADPH + H+ (R04964, EC 1.1.1.100). Catalysed by 3-oxoacyl-[acyl-carrier protein] reductase: Rahaq2_0065, Rahaq2_0978, Rahaq2_1980, Rahaq2_2213, Rahaq2_2977, Rahaq2_4158, Rahaq2_4185.
(19) (3R)-3-Hydroxydodecanoyl-[acyl-carrier protein] => trans-Dodec-2-enoyl-[acp]. (3R)-3-Hydroxydodecanoyl-[acyl-carrier protein] <=> trans-Dodec-2-enoyl-[acp] + H2O (R04965, EC 4.2.1.59). Catalysed by 3-hydroxyacyl-[acyl-carrier protein] dehydratase / trans-2-decenoyl-[acyl-carrier protein] isomerase: Rahaq2_1605; 3-hydroxyacyl-[acyl-carrier-protein] dehydratase: Rahaq2_0937.
(20) trans-Dodec-2-enoyl-[acp] => Dodecanoyl-[acyl-carrier protein]. Dodecanoyl-[acyl-carrier protein] + NAD+ <=> trans-Dodec-2-enoyl-[acp] + NADH + H+ (R04724, EC 1.3.1.9). Catalysed by enoyl-[acyl-carrier protein] reductase / trans-2-enoyl-CoA reductase (NAD+): Rahaq2_4723.
(21) Dodecanoyl-[acyl-carrier protein] + Malonyl-[acyl-carrier protein] => 3-Oxotetradecanoyl-[acp]. Dodecanoyl-[acyl-carrier protein] + Malonyl-[acyl-carrier protein] <=> 3-Oxotetradecanoyl-[acp] + CO2 + Acyl-carrier protein (R04726, EC 2.3.1.179, 2.3.1.41). Catalysed by 3-oxoacyl-[acyl-carrier-protein] synthase I: Rahaq2_0976, Rahaq2_1291; 3-oxoacyl-[acyl-carrier-protein] synthase II: Rahaq2_0062, Rahaq2_0979, Rahaq2_2975, Rahaq2_4485.
(22) 3-Oxotetradecanoyl-[acp] => (3R)-3-Hydroxytetradecanoyl-[acyl-carrier protein]. (3R)-3-Hydroxytetradecanoyl-[acyl-carrier protein] + NADP+ <=> 3-Oxotetradecanoyl-[acp] + NADPH + H+ (R04566, EC 1.1.1.100). Catalysed by 3-oxoacyl-[acyl-carrier protein] reductase: Rahaq2_0065, Rahaq2_0978, Rahaq2_1980, Rahaq2_2213, Rahaq2_2977, Rahaq2_4158, Rahaq2_4185.
(23) (3R)-3-Hydroxytetradecanoyl-[acyl-carrier protein] => trans-Tetradec-2-enoyl-[acp]. (3R)-3-Hydroxytetradecanoyl-[acyl-carrier protein] <=> trans-Tetradec-2-enoyl-[acp] + H2O (R04568, EC 4.2.1.59). Catalysed by 3-hydroxyacyl-[acyl-carrier protein] dehydratase / trans-2-decenoyl-[acyl-carrier protein] isomerase: Rahaq2_1605; 3-hydroxyacyl-[acyl-carrier-protein] dehydratase: Rahaq2_0937.
(24) trans-Tetradec-2-enoyl-[acp] => Tetradecanoyl-[acp]. Tetradecanoyl-[acp] + NAD+ <=> trans-Tetradec-2-enoyl-[acp] + NADH + H+ (R04966, EC 1.3.1.9). Catalysed by enoyl-[acyl-carrier protein] reductase / trans-2-enoyl-CoA reductase (NAD+): Rahaq2_4723.
(25) Tetradecanoyl-[acp] + Malonyl-[acyl-carrier protein] => 3-Oxohexadecanoyl-[acp]. Tetradecanoyl-[acp] + Malonyl-[acyl-carrier protein] <=> 3-Oxohexadecanoyl-[acp] + CO2 + Acyl-carrier protein (R04968, EC 2.3.1.179, 2.3.1.41). Catalysed by 3-oxoacyl-[acyl-carrier-protein] synthase I: Rahaq2_0976, Rahaq2_1291; 3-oxoacyl-[acyl-carrier-protein] synthase II: Rahaq2_0062, Rahaq2_0979, Rahaq2_2975, Rahaq2_4485.
(26) 3-Oxohexadecanoyl-[acp] => (3R)-3-Hydroxypalmitoyl-[acyl-carrier protein]. (3R)-3-Hydroxypalmitoyl-[acyl-carrier protein] + NADP+ <=> 3-Oxohexadecanoyl-[acp] + NADPH + H+ (R04543, EC 1.1.1.100). Catalysed by 3-oxoacyl-[acyl-carrier protein] reductase: Rahaq2_0065, Rahaq2_0978, Rahaq2_1980, Rahaq2_2213, Rahaq2_2977, Rahaq2_4158, Rahaq2_4185.
(27) (3R)-3-Hydroxypalmitoyl-[acyl-carrier protein] => trans-Hexadec-2-enoyl-[acp]. (3R)-3-Hydroxypalmitoyl-[acyl-carrier protein] <=> trans-Hexadec-2-enoyl-[acp] + H2O (R04544, EC 4.2.1.59). Catalysed by 3-hydroxyacyl-[acyl-carrier protein] dehydratase / trans-2-decenoyl-[acyl-carrier protein] isomerase: Rahaq2_1605; 3-hydroxyacyl-[acyl-carrier-protein] dehydratase: Rahaq2_0937.
(28) trans-Hexadec-2-enoyl-[acp] => Hexadecanoyl-[acp]. Hexadecanoyl-[acp] + NAD+ <=> trans-Hexadec-2-enoyl-[acp] + NADH + H+ (R04969, EC 1.3.1.9). Catalysed by enoyl-[acyl-carrier protein] reductase / trans-2-enoyl-CoA reductase (NAD+): Rahaq2_4723.

## beta-Oxidation (module M00087, complete in this genome)
(1) Palmitoyl-CoA => trans-Hexadec-2-enoyl-CoA. Palmitoyl-CoA + FAD <=> trans-Hexadec-2-enoyl-CoA + FADH2 (R01279, EC 1.3.99.-). Catalysed by acyl-CoA dehydrogenase: Rahaq2_1025.
(2) trans-Hexadec-2-enoyl-CoA <=> (S)-3-Hydroxyhexadecanoyl-CoA. (S)-3-Hydroxyhexadecanoyl-CoA <=> trans-Hexadec-2-enoyl-CoA + H2O (R04738, EC 4.2.1.17). Catalysed by 3-hydroxyacyl-CoA dehydrogenase / enoyl-CoA hydratase / 3-hydroxybutyryl-CoA epimerase: Rahaq2_1281; 3-hydroxyacyl-CoA dehydrogenase / enoyl-CoA hydratase / 3-hydroxybutyryl-CoA epimerase / enoyl-CoA isomerase: Rahaq2_4267.
(3) (S)-3-Hydroxyhexadecanoyl-CoA <=> 3-Oxopalmitoyl-CoA. (S)-3-Hydroxyhexadecanoyl-CoA + NAD+ <=> 3-Oxopalmitoyl-CoA + NADH + H+ (R04737, EC 1.1.1.35). Catalysed by 3-hydroxyacyl-CoA dehydrogenase / enoyl-CoA hydratase / 3-hydroxybutyryl-CoA epimerase: Rahaq2_1281; 3-hydroxyacyl-CoA dehydrogenase / enoyl-CoA hydratase / 3-hydroxybutyryl-CoA epimerase / enoyl-CoA isomerase: Rahaq2_4267.
(4) 3-Oxopalmitoyl-CoA <=> Tetradecanoyl-CoA + Acetyl-CoA. Tetradecanoyl-CoA + Acetyl-CoA <=> CoA + 3-Oxopalmitoyl-CoA (R03991, EC 2.3.1.16). Catalysed by acetyl-CoA acyltransferase: Rahaq2_1280, Rahaq2_4268.
(5) Tetradecanoyl-CoA => trans-Tetradec-2-enoyl-CoA. Tetradecanoyl-CoA + FAD <=> trans-Tetradec-2-enoyl-CoA + FADH2 (R03990, EC 1.3.99.-). Catalysed by acyl-CoA dehydrogenase: Rahaq2_1025.
(6) trans-Tetradec-2-enoyl-CoA <=> (S)-3-Hydroxytetradecanoyl-CoA. (S)-3-Hydroxytetradecanoyl-CoA <=> trans-Tetradec-2-enoyl-CoA + H2O (R04740, EC 4.2.1.17). Catalysed by 3-hydroxyacyl-CoA dehydrogenase / enoyl-CoA hydratase / 3-hydroxybutyryl-CoA epimerase: Rahaq2_1281; 3-hydroxyacyl-CoA dehydrogenase / enoyl-CoA hydratase / 3-hydroxybutyryl-CoA epimerase / enoyl-CoA isomerase: Rahaq2_4267.
(7) (S)-3-Hydroxytetradecanoyl-CoA <=> 3-Oxotetradecanoyl-CoA. (S)-3-Hydroxytetradecanoyl-CoA + NAD+ <=> 3-Oxotetradecanoyl-CoA + NADH (R04739, EC 1.1.1.35). Catalysed by 3-hydroxyacyl-CoA dehydrogenase / enoyl-CoA hydratase / 3-hydroxybutyryl-CoA epimerase: Rahaq2_1281; 3-hydroxyacyl-CoA dehydrogenase / enoyl-CoA hydratase / 3-hydroxybutyryl-CoA epimerase / enoyl-CoA isomerase: Rahaq2_4267.
(8) 3-Oxotetradecanoyl-CoA <=> Lauroyl-CoA + Acetyl-CoA. Lauroyl-CoA + Acetyl-CoA <=> CoA + 3-Oxotetradecanoyl-CoA (R03858, EC 2.3.1.16). Catalysed by acetyl-CoA acyltransferase: Rahaq2_1280, Rahaq2_4268.
(9) Lauroyl-CoA => 2-trans-Dodecenoyl-CoA. Lauroyl-CoA + FAD <=> 2-trans-Dodecenoyl-CoA + FADH2 (R03857, EC 1.3.99.-). Catalysed by acyl-CoA dehydrogenase: Rahaq2_1025.
(10) 2-trans-Dodecenoyl-CoA <=> (S)-3-Hydroxydodecanoyl-CoA. (S)-3-Hydroxydodecanoyl-CoA <=> 2-trans-Dodecenoyl-CoA + H2O (R04170, EC 4.2.1.17). Catalysed by 3-hydroxyacyl-CoA dehydrogenase / enoyl-CoA hydratase / 3-hydroxybutyryl-CoA epimerase: Rahaq2_1281; 3-hydroxyacyl-CoA dehydrogenase / enoyl-CoA hydratase / 3-hydroxybutyryl-CoA epimerase / enoyl-CoA isomerase: Rahaq2_4267.
(11) (S)-3-Hydroxydodecanoyl-CoA <=> 3-Oxododecanoyl-CoA. (S)-3-Hydroxydodecanoyl-CoA + NAD+ <=> 3-Oxododecanoyl-CoA + NADH + H+ (R04741, EC 1.1.1.35). Catalysed by 3-hydroxyacyl-CoA dehydrogenase / enoyl-CoA hydratase / 3-hydroxybutyryl-CoA epimerase: Rahaq2_1281; 3-hydroxyacyl-CoA dehydrogenase / enoyl-CoA hydratase / 3-hydroxybutyryl-CoA epimerase / enoyl-CoA isomerase: Rahaq2_4267.
(12) 3-Oxododecanoyl-CoA <=> Decanoyl-CoA + Acetyl-CoA. Decanoyl-CoA + Acetyl-CoA <=> CoA + 3-Oxododecanoyl-CoA (R04742, EC 2.3.1.16). Catalysed by acetyl-CoA acyltransferase: Rahaq2_1280, Rahaq2_4268.
(13) Decanoyl-CoA => trans-Dec-2-enoyl-CoA. Decanoyl-CoA + FAD <=> trans-Dec-2-enoyl-CoA + FADH2 (R04754, EC 1.3.99.-). Catalysed by acyl-CoA dehydrogenase: Rahaq2_1025.
(14) trans-Dec-2-enoyl-CoA <=> (S)-Hydroxydecanoyl-CoA. (S)-Hydroxydecanoyl-CoA <=> trans-Dec-2-enoyl-CoA + H2O (R04744, EC 4.2.1.17). Catalysed by 3-hydroxyacyl-CoA dehydrogenase / enoyl-CoA hydratase / 3-hydroxybutyryl-CoA epimerase: Rahaq2_1281; 3-hydroxyacyl-CoA dehydrogenase / enoyl-CoA hydratase / 3-hydroxybutyryl-CoA epimerase / enoyl-CoA isomerase: Rahaq2_4267.
(15) (S)-Hydroxydecanoyl-CoA <=> 3-Oxodecanoyl-CoA. Reaction R04743. No gene is listed for this step.
(16) 3-Oxodecanoyl-CoA <=> Octanoyl-CoA + Acetyl-CoA. Octanoyl-CoA + Acetyl-CoA <=> CoA + 3-Oxodecanoyl-CoA (R03778, EC 2.3.1.16). Catalysed by acetyl-CoA acyltransferase: Rahaq2_1280, Rahaq2_4268.
(17) Octanoyl-CoA => trans-Oct-2-enoyl-CoA. Octanoyl-CoA + FAD <=> trans-Oct-2-enoyl-CoA + FADH2 (R03777, EC 1.3.99.-). Catalysed by acyl-CoA dehydrogenase: Rahaq2_1025.
(18) trans-Oct-2-enoyl-CoA <=> (S)-3-Hydroxyoctanoyl-CoA. (S)-3-Hydroxyoctanoyl-CoA <=> trans-Oct-2-enoyl-CoA + H2O (R04746, EC 4.2.1.17). Catalysed by 3-hydroxyacyl-CoA dehydrogenase / enoyl-CoA hydratase / 3-hydroxybutyryl-CoA epimerase: Rahaq2_1281; 3-hydroxyacyl-CoA dehydrogenase / enoyl-CoA hydratase / 3-hydroxybutyryl-CoA epimerase / enoyl-CoA isomerase: Rahaq2_4267.
(19) (S)-3-Hydroxyoctanoyl-CoA <=> 3-Oxooctanoyl-CoA. (S)-3-Hydroxyoctanoyl-CoA + NAD+ <=> 3-Oxooctanoyl-CoA + NADH + H+ (R04745, EC 1.1.1.35). Catalysed by 3-hydroxyacyl-CoA dehydrogenase / enoyl-CoA hydratase / 3-hydroxybutyryl-CoA epimerase: Rahaq2_1281; 3-hydroxyacyl-CoA dehydrogenase / enoyl-CoA hydratase / 3-hydroxybutyryl-CoA epimerase / enoyl-CoA isomerase: Rahaq2_4267.
(20) 3-Oxooctanoyl-CoA <=> Hexanoyl-CoA + Acetyl-CoA. Hexanoyl-CoA + Acetyl-CoA <=> CoA + 3-Oxooctanoyl-CoA (R04747, EC 2.3.1.16). Catalysed by acetyl-CoA acyltransferase: Rahaq2_1280, Rahaq2_4268.
(21) Hexanoyl-CoA => trans-Hex-2-enoyl-CoA. Hexanoyl-CoA + FAD <=> trans-Hex-2-enoyl-CoA + FADH2 (R04751, EC 1.3.99.-). Catalysed by acyl-CoA dehydrogenase: Rahaq2_1025.
(22) trans-Hex-2-enoyl-CoA <=> (S)-Hydroxyhexanoyl-CoA. (S)-Hydroxyhexanoyl-CoA <=> trans-Hex-2-enoyl-CoA + H2O (R04749, EC 4.2.1.17). Catalysed by 3-hydroxyacyl-CoA dehydrogenase / enoyl-CoA hydratase / 3-hydroxybutyryl-CoA epimerase: Rahaq2_1281; 3-hydroxyacyl-CoA dehydrogenase / enoyl-CoA hydratase / 3-hydroxybutyryl-CoA epimerase / enoyl-CoA isomerase: Rahaq2_4267.
(23) (S)-Hydroxyhexanoyl-CoA <=> 3-Oxohexanoyl-CoA. (S)-Hydroxyhexanoyl-CoA + NAD+ <=> 3-Oxohexanoyl-CoA + NADH + H+ (R04748, EC 1.1.1.35). Catalysed by 3-hydroxyacyl-CoA dehydrogenase / enoyl-CoA hydratase / 3-hydroxybutyryl-CoA epimerase: Rahaq2_1281; 3-hydroxyacyl-CoA dehydrogenase / enoyl-CoA hydratase / 3-hydroxybutyryl-CoA epimerase / enoyl-CoA isomerase: Rahaq2_4267.
(24) 3-Oxohexanoyl-CoA <=> Butanoyl-CoA + Acetyl-CoA. Acetyl-CoA + Butanoyl-CoA <=> CoA + 3-Oxohexanoyl-CoA (R01177, EC 2.3.1.16). Catalysed by acetyl-CoA acyltransferase: Rahaq2_1280, Rahaq2_4268.
(25) Butanoyl-CoA <=> Crotonoyl-CoA. Butanoyl-CoA + FAD <=> FADH2 + Crotonoyl-CoA (R01175, EC 1.3.99.-). Catalysed by acyl-CoA dehydrogenase: Rahaq2_1025.
(26) Crotonoyl-CoA <=> (S)-3-Hydroxybutanoyl-CoA. (S)-3-Hydroxybutanoyl-CoA <=> Crotonoyl-CoA + H2O (R03026, EC 4.2.1.17). Catalysed by 3-hydroxyacyl-CoA dehydrogenase / enoyl-CoA hydratase / 3-hydroxybutyryl-CoA epimerase: Rahaq2_1281; 3-hydroxyacyl-CoA dehydrogenase / enoyl-CoA hydratase / 3-hydroxybutyryl-CoA epimerase / enoyl-CoA isomerase: Rahaq2_4267.
(27) (S)-3-Hydroxybutanoyl-CoA <=> Acetoacetyl-CoA. (S)-3-Hydroxybutanoyl-CoA + NAD+ <=> Acetoacetyl-CoA + NADH + H+ (R01975, EC 1.1.1.35). Catalysed by 3-hydroxyacyl-CoA dehydrogenase / enoyl-CoA hydratase / 3-hydroxybutyryl-CoA epimerase: Rahaq2_1281; 3-hydroxyacyl-CoA dehydrogenase / enoyl-CoA hydratase / 3-hydroxybutyryl-CoA epimerase / enoyl-CoA isomerase: Rahaq2_4267.
(28) Acetoacetyl-CoA <=> Acetyl-CoA. 2 Acetyl-CoA <=> CoA + Acetoacetyl-CoA (R00238, EC 2.3.1.16). Catalysed by acetyl-CoA acyltransferase: Rahaq2_1280, Rahaq2_4268.

## Fatty acid biosynthesis, initiation (module M00082, complete in this genome)
(1) Acetyl-CoA => Malonyl-CoA. ATP + Acetyl-CoA + HCO3- <=> ADP + Orthophosphate + Malonyl-CoA (R00742, EC 6.4.1.2). Catalysed by acetyl-CoA carboxylase, biotin carboxylase subunit: Rahaq2_4123; acetyl-CoA carboxylase carboxyl transferase subunit alpha: Rahaq2_0942; acetyl-CoA carboxylase carboxyl transferase subunit beta: Rahaq2_1304; acetyl-CoA carboxylase biotin carboxyl carrier protein: Rahaq2_4122.
(2) Malonyl-CoA => Malonyl-[acyl-carrier protein]. Malonyl-CoA + Acyl-carrier protein <=> CoA + Malonyl-[acyl-carrier protein] (R01626, EC 2.3.1.39). Catalysed by [acyl-carrier-protein] S-malonyltransferase: Rahaq2_2978.
(3) From the substrate of step 1: Acetyl-CoA => Acetyl-[acyl-carrier protein]. Reaction R01624. No gene is listed for this step.
(4) Acetyl-[acyl-carrier protein] + Malonyl-[acyl-carrier protein] => Acetoacetyl-[acp]. Reaction R04355 (Rahaq2_0976, Rahaq2_1291, Rahaq2_0062, Rahaq2_0979, Rahaq2_2975, Rahaq2_4485), as in step 1 of module M00083.
  Alternative to steps 3-4: Acetyl-CoA + Malonyl-[acyl-carrier protein] => Acetoacetyl-[acp]. Acetyl-CoA + Malonyl-[acyl-carrier protein] <=> Acetoacetyl-[acp] + CoA + CO2 (R10707, EC 2.3.1.180). Catalysed by 3-oxoacyl-[acyl-carrier-protein] synthase III: Rahaq2_2979.

## Further reactions
  Hexadecanoic acid => Palmitoyl-CoA. ATP + Hexadecanoic acid + CoA <=> AMP + Palmitoyl-CoA + Diphosphate (R01280, EC 6.2.1.3). Catalysed by long-chain-fatty-acid---CoA ligase: Rahaq2_2149, Rahaq2_3839.
  Hexadecanoyl-[acp] => 3-Oxostearoyl-[acp]. Hexadecanoyl-[acp] + Malonyl-[acyl-carrier protein] <=> 3-Oxostearoyl-[acp] + Acyl-carrier protein + CO2 (R07762, EC 2.3.1.179, 2.3.1.41). Catalysed by 3-oxoacyl-[acyl-carrier-protein] synthase I: Rahaq2_0976, Rahaq2_1291; 3-oxoacyl-[acyl-carrier-protein] synthase II: Rahaq2_0062, Rahaq2_0979, Rahaq2_2975, Rahaq2_4485.
  3-Oxostearoyl-[acp] => (3R)-3-Hydroxyoctadecanoyl-[acyl-carrier protein]. 3-Oxostearoyl-[acp] + NADPH + H+ <=> (3R)-3-Hydroxyoctadecanoyl-[acyl-carrier protein] + NADP+ (R07763, EC 1.1.1.100). Catalysed by 3-oxoacyl-[acyl-carrier protein] reductase: Rahaq2_0065, Rahaq2_0978, Rahaq2_1980, Rahaq2_2213, Rahaq2_2977, Rahaq2_4158, Rahaq2_4185.
  (3R)-3-Hydroxyoctadecanoyl-[acyl-carrier protein] => (2E)-Octadecenoyl-[acp]. (3R)-3-Hydroxyoctadecanoyl-[acyl-carrier protein] <=> (2E)-Octadecenoyl-[acp] + H2O (R07764, EC 2.3.1.-, 4.2.1.-). Catalysed by 3-hydroxyacyl-[acyl-carrier-protein] dehydratase: Rahaq2_0937.

## Modules complete in this genome
  beta-Oxidation, acyl-CoA synthesis (M00086)
  Fatty acid biosynthesis, initiation (M00082)
  Fatty acid biosynthesis, elongation (M00083)
  beta-Oxidation (M00087)
